# Starch and sucrose metabolism - Arthrobacter sp. TES
KEGG pathway artt00500
Organism: Arthrobacter sp. TES (Prokaryotes > Bacteria > Actinomycetota > Arthrobacter)
Projected from a reference pathway through KEGG orthologs, so not all of it need apply to this organism.
Only part of this genome's gene assignments is listed here.
Class: Metabolism > Carbohydrate metabolism

[Trehalose biosynthesis, D-glucose-1P => trehalose (module M00565, partly present)]
Step 1: D-Glucose 1-phosphate => ADP-glucose. ATP + D-Glucose 1-phosphate <=> Diphosphate + ADP-glucose (R00948, EC 2.7.7.27). Catalysed by glucose-1-phosphate adenylyltransferase: glgC (IG195_17480).
Step 2: ADP-glucose => Amylose. Reaction R02421.
Step 3: Amylose => Starch. Reaction R02110.
Step 4: Starch => Maltodextrin. Starch + n H2O <=> (n+1) Maltodextrin (R11261, EC 3.2.1.68). Catalysed by isoamylase: glgX (IG195_13580).
Step 5: Maltodextrin <=> 1-alpha-D-[(1->4)-alpha-D-Glucosyl](n-1)-alpha-D-glucopyranoside (R01824, EC 5.4.99.15). Catalysed by (1->4)-alpha-D-glucan 1-alpha-D-glucosylmutase: treY (IG195_13585).
Step 6: 1-alpha-D-[(1->4)-alpha-D-Glucosyl](n-1)-alpha-D-glucopyranoside => alpha,alpha-Trehalose. 1-alpha-D-[(1->4)-alpha-D-Glucosyl](n-1)-alpha-D-glucopyranoside + H2O <=> alpha,alpha-Trehalose + Maltodextrin (R11256, EC 3.2.1.141). Catalysed by maltooligosyltrehalose trehalohydrolase: treZ (IG195_13590).

[Further reactions]
- D-Glucose 1-phosphate => UDP-glucose. UTP + D-Glucose 1-phosphate <=> Diphosphate + UDP-glucose (R00289, EC 2.7.7.9). Catalysed by UTP--glucose-1-phosphate uridylyltransferase: galU (IG195_13780).
- Starch => D-Glucose 1-phosphate. Starch + Orthophosphate <=> Amylose + D-Glucose 1-phosphate (R02111, EC 2.4.1.1). Catalysed by glycogen phosphorylase: glgP (IG195_04085); glycogen debranching enzyme: glgX (IG195_04110).
- D-Glucose => D-Glucose 6-phosphate. ATP + D-Glucose <=> ADP + D-Glucose 6-phosphate (R00299, EC 2.7.1.2). Catalysed by glucokinase: IG195_01510.
- D-Glucose 6-phosphate <=> D-Fructose 6-phosphate (R00771, EC 5.3.1.9). Catalysed by glucose-6-phosphate isomerase: IG195_17675.
- alpha,alpha'-Trehalose 6-phosphate => alpha,alpha-Trehalose. alpha,alpha'-Trehalose 6-phosphate + H2O <=> alpha,alpha-Trehalose + Orthophosphate (R02778, EC 3.1.3.12). Catalysed by trehalose 6-phosphate phosphatase: otsB (IG195_04005).
- D-Glucose 1-phosphate + ADP-glucose => alpha-Maltose 1-phosphate. ADP-glucose + D-Glucose 1-phosphate <=> ADP + alpha-Maltose 1-phosphate (R11530, EC 2.4.1.342). Catalysed by alpha-maltose-1-phosphate synthase: glgA (IG195_17475).
- Cellobiose => D-Glucose. Cellobiose + H2O <=> 2 D-Glucose (R00306, EC 3.2.1.21). Catalysed by beta-glucosidase: IG195_05055.
- 6-Phospho-beta-D-glucosyl-(1,4)-D-glucose => D-Glucose 6-phosphate + D-Glucose. 6-Phospho-beta-D-glucosyl-(1,4)-D-glucose + H2O <=> D-Glucose + D-Glucose 6-phosphate (R00839, EC 3.2.1.86). Catalysed by 6-phospho-beta-glucosidase: IG195_13620.
- Cellodextrin => Cellobiose + D-Glucose. Cellodextrin + (n-2) H2O <=> (n-2) D-Glucose + Cellobiose (R02887, EC 3.2.1.21). Catalysed by beta-glucosidase: IG195_05055.
- Starch <=> Dextrin + Maltose (R02112, EC 3.2.1.1). Catalysed by maltose alpha-D-glucosyltransferase / alpha-amylase: treS (IG195_04075).
- Maltose <=> alpha,alpha-Trehalose (R01557, EC 5.4.99.16). Catalysed by maltose alpha-D-glucosyltransferase / alpha-amylase: treS.
- Maltodextrin => Maltose. Maltodextrin + H2O <=> Maltose (R11262, EC 3.2.1.1). Catalysed by maltose alpha-D-glucosyltransferase / alpha-amylase: treS.
- Sucrose => D-Glucose + D-Fructose. Sucrose + H2O <=> D-Fructose + D-Glucose (R00801, EC 3.2.1.26). Catalysed by beta-fructofuranosidase: IG195_12560.
- D-Fructose => D-Fructose 6-phosphate. ATP + D-Fructose <=> ADP + D-Fructose 6-phosphate (R00760, EC 2.7.1.4). Catalysed by fructokinase: IG195_07540, IG195_09130.
- Sucrose 6-phosphate => D-Fructose + D-Glucose 6-phosphate. Sucrose 6-phosphate + H2O <=> D-Fructose + D-Glucose 6-phosphate (R03921, EC 3.2.1.26). Catalysed by beta-fructofuranosidase: IG195_12560.
- beta-D-Glucoside => D-Glucose. beta-D-Glucoside + H2O <=> D-Glucose + ROH (R03527, EC 3.2.1.21). Catalysed by beta-glucosidase: IG195_05055.
